# Metabolic pathways - Elaeis guineensis (African oil palm) (part 3 of 13)
KEGG pathway egu01100
Organism: Elaeis guineensis (African oil palm) (Eukaryotes > Plants > Monocots > Palm family)
The steps and any description are KEGG's general ones. This genome's genes are matched to them by orthology.

Lycopene biosynthesis, geranylgeranyl-PP => lycopene (module M00097, complete in this genome):
(7) 7,9,9'-tricis-Neurosporene <=> 7,9,7',9'-tetracis-Lycopene. 7,9,9'-tricis-Neurosporene + Quinone <=> 7,9,7',9'-tetracis-Lycopene + Hydroquinone (R09658, EC 1.3.5.6). Catalysed by zeta-carotene desaturase: 105054948.
(8) 7,9,7',9'-tetracis-Lycopene <=> Lycopene (R07512, EC 5.2.1.13). Catalysed by prolycopene isomerase: 105042411.
(9) From the product of step 2: 15-cis-Phytoene <=> all-trans-Phytofluene. Reaction R09692. No gene is listed for this step.
(10) all-trans-Phytofluene <=> all-trans-zeta-Carotene. all-trans-Phytofluene + Acceptor <=> all-trans-zeta-Carotene + Reduced acceptor (R04787, EC 1.3.5.5). Catalysed by 15-cis-phytoene desaturase: 105056650.
(11) all-trans-zeta-Carotene <=> all-trans-Neurosporene. all-trans-zeta-Carotene + Reduced acceptor + Oxygen <=> all-trans-Neurosporene + 2 H2O + Acceptor (R04798, EC 1.3.5.6). Catalysed by zeta-carotene desaturase: 105054948.
(12) all-trans-Neurosporene <=> Lycopene. all-trans-Neurosporene + Reduced acceptor + Oxygen <=> Lycopene + Acceptor + 2 H2O (R04800, EC 1.3.5.6). Catalysed by zeta-carotene desaturase: 105054948.

Photorespiration (module M00532, complete in this genome):
(1) D-Ribulose 1,5-bisphosphate <=> 2-Phosphoglycolate + 3-Phospho-D-glycerate. D-Ribulose 1,5-bisphosphate + Oxygen <=> 3-Phospho-D-glycerate + 2-Phosphoglycolate (R03140, EC 4.1.1.39). Catalysed by ribulose-bisphosphate carboxylase large chain: rbcL; ribulose-bisphosphate carboxylase small chain: 105039639, 105041203, 105048437.
(2) 2-Phosphoglycolate <=> Glycolate. 2-Phosphoglycolate + H2O <=> Glycolate + Orthophosphate (R01334, EC 3.1.3.18). Catalysed by phosphoglycolate phosphatase: 105050643, 105051428.
(3) Glycolate + Oxygen <=> Glyoxylate + Hydrogen peroxide (R00475, EC 1.1.3.15). Catalysed by (S)-2-hydroxy-acid oxidase: 105033990, 105036923, 105058595, 105059510.
(4) Hydrogen peroxide => Oxygen. 2 Hydrogen peroxide <=> Oxygen + 2 H2O (R00009, EC 1.11.1.6). Catalysed by catalase: 105033846, 105042655, 105054906, 105059701.
(5) From the product of step 3: Glyoxylate + L-Glutamate <=> 2-Oxoglutarate + Glycine. Glycine + 2-Oxoglutarate <=> Glyoxylate + L-Glutamate (R00372, EC 2.6.1.4, 2.6.1.44). Catalysed by alanine-glyoxylate transaminase / (R)-3-amino-2-methylpropionate-pyruvate transaminase: 105044778, 105045932, 105048590; alanine-glyoxylate transaminase / serine-glyoxylate transaminase / serine-pyruvate transaminase: 105035354, 105057640; glutamate--glyoxylate aminotransferase: 105049882, 105050532.
  Alternative to step 5: Glyoxylate <=> Glycine. L-Alanine + Glyoxylate <=> Pyruvate + Glycine (R00369, EC 2.6.1.44). Catalysed by alanine-glyoxylate transaminase / (R)-3-amino-2-methylpropionate-pyruvate transaminase: 105044778, 105045932, 105048590; alanine-glyoxylate transaminase / serine-glyoxylate transaminase / serine-pyruvate transaminase: 105035354, 105057640; glutamate--glyoxylate aminotransferase: 105049882, 105050532.
(6) Glycine <=> L-Serine. 5,10-Methylenetetrahydrofolate + Glycine + H2O <=> Tetrahydrofolate + L-Serine (R00945, EC 2.1.2.1). Catalysed by glycine hydroxymethyltransferase: 105034921, 105036886, 105038419, 105038874, 105042733, 105051832.
(7) L-Serine + Glyoxylate <=> Hydroxypyruvate + Glycine (R00588, EC 2.6.1.45). Catalysed by alanine-glyoxylate transaminase / serine-glyoxylate transaminase / serine-pyruvate transaminase: 105035354, 105057640.
(8) Hydroxypyruvate <=> D-Glycerate. D-Glycerate + NAD+ <=> Hydroxypyruvate + NADH + H+ (R01388, EC 1.1.1.29, 1.1.1.81). Catalysed by glycerate dehydrogenase: 105044036, 105053770; glyoxylate/hydroxypyruvate reductase: 105043221, 105054285, 105054286. Alternatively: D-Glycerate + NADP+ <=> Hydroxypyruvate + NADPH + H+ (R01392, EC 1.1.1.79, 1.1.1.81). Catalysed by glyoxylate/hydroxypyruvate reductase: 105043221, 105054285, 105054286; glyoxylate/succinic semialdehyde reductase: 105037121, 105047663, 105051539.
(9) D-Glycerate <=> 3-Phospho-D-glycerate. ATP + D-Glycerate <=> ADP + 3-Phospho-D-glycerate (R01514, EC 2.7.1.31). Catalysed by D-glycerate 3-kinase: 105039298.
(10) From the product of step 7: Glycine <=> Ammonia. Glycine + Tetrahydrofolate + NAD+ <=> 5,10-Methylenetetrahydrofolate + Ammonia + CO2 + NADH + H+ (R01221, EC 1.4.1.27). Catalysed by glycine cleavage system P protein (glycine dehydrogenase): 105047677, 105060641; dihydrolipoyl dehydrogenase: 105039925, 105040020, 105059764; glycine cleavage system T protein (aminomethyltransferase): 105035926; glycine cleavage system H protein: 105049207, 105055010, 105059577, 105059867.

Histidine biosynthesis, PRPP => histidine (module M00026, complete in this genome):
(1) 5-Phospho-alpha-D-ribose 1-diphosphate <=> 1-(5-Phospho-D-ribosyl)-ATP. 1-(5-Phospho-D-ribosyl)-ATP + Diphosphate <=> ATP + 5-Phospho-alpha-D-ribose 1-diphosphate (R01071, EC 2.4.2.17). Catalysed by ATP phosphoribosyltransferase: 105043214, 105054294.
(2) 1-(5-Phospho-D-ribosyl)-ATP <=> Phosphoribosyl-AMP. 1-(5-Phospho-D-ribosyl)-ATP + H2O <=> Phosphoribosyl-AMP + Diphosphate (R04035, EC 3.6.1.31). Catalysed by phosphoribosyl-AMP cyclohydrolase / phosphoribosyl-ATP pyrophosphohydrolase: 105050963.
(3) Phosphoribosyl-AMP <=> 5-(5-Phospho-D-ribosylaminoformimino)-1-(5-phosphoribosyl)-imidazole-4-carboxamide. Phosphoribosyl-AMP + H2O <=> 5-(5-Phospho-D-ribosylaminoformimino)-1-(5-phosphoribosyl)-imidazole-4-carboxamide (R04037, EC 3.5.4.19). Catalysed by phosphoribosyl-AMP cyclohydrolase / phosphoribosyl-ATP pyrophosphohydrolase: 105050963.
(4) 5-(5-Phospho-D-ribosylaminoformimino)-1-(5-phosphoribosyl)-imidazole-4-carboxamide <=> N-(5'-Phospho-D-1'-ribulosylformimino)-5-amino-1-(5''-phospho-D-ribosyl)-4-imidazolecarboxamide (R04640, EC 5.3.1.16). Catalysed by phosphoribosylformimino-5-aminoimidazole carboxamide ribotide isomerase: 105041964.
(5) N-(5'-Phospho-D-1'-ribulosylformimino)-5-amino-1-(5''-phospho-D-ribosyl)-4-imidazolecarboxamide <=> D-erythro-1-(Imidazol-4-yl)glycerol 3-phosphate. N-(5'-Phospho-D-1'-ribulosylformimino)-5-amino-1-(5''-phospho-D-ribosyl)-4-imidazolecarboxamide + L-Glutamine <=> D-erythro-1-(Imidazol-4-yl)glycerol 3-phosphate + 1-(5'-Phosphoribosyl)-5-amino-4-imidazolecarboxamide + L-Glutamate (R04558, EC 4.3.2.10). Catalysed by imidazole glycerol-phosphate synthase: 105060331.
(6) D-erythro-1-(Imidazol-4-yl)glycerol 3-phosphate <=> 3-(Imidazol-4-yl)-2-oxopropyl phosphate. D-erythro-1-(Imidazol-4-yl)glycerol 3-phosphate <=> 3-(Imidazol-4-yl)-2-oxopropyl phosphate + H2O (R03457, EC 4.2.1.19). Catalysed by imidazoleglycerol-phosphate dehydratase: 105047790.
(7) 3-(Imidazol-4-yl)-2-oxopropyl phosphate <=> L-Histidinol phosphate. L-Histidinol phosphate + 2-Oxoglutarate <=> 3-(Imidazol-4-yl)-2-oxopropyl phosphate + L-Glutamate (R03243, EC 2.6.1.9). Catalysed by histidinol-phosphate aminotransferase: 105058717.
(8) L-Histidinol phosphate <=> L-Histidinol. L-Histidinol phosphate + H2O <=> L-Histidinol + Orthophosphate (R03013, EC 3.1.3.15). Catalysed by inositol-phosphate phosphatase / L-galactose 1-phosphate phosphatase / histidinol-phosphatase: 105058778.
(9) L-Histidinol <=> L-Histidinal. L-Histidinol + NAD+ <=> L-Histidinal + NADH + H+ (R03012, EC 1.1.1.23). Catalysed by histidinol dehydrogenase: 105046721.
(10) L-Histidinal <=> L-Histidine. L-Histidinal + H2O + NAD+ <=> L-Histidine + NADH + H+ (R01163, EC 1.1.1.23). Catalysed by histidinol dehydrogenase: 105046721.

De novo purine biosynthesis, PRPP + glutamine => IMP (module M00048, complete in this genome):
(1) 5-Phospho-alpha-D-ribose 1-diphosphate + L-Glutamine <=> 5-Phosphoribosylamine. 5-Phosphoribosylamine + Diphosphate + L-Glutamate <=> L-Glutamine + 5-Phospho-alpha-D-ribose 1-diphosphate + H2O (R01072, EC 2.4.2.14). Catalysed by amidophosphoribosyltransferase: 105035651, 105036591.
(2) 5-Phosphoribosylamine <=> 5'-Phosphoribosylglycinamide. ATP + 5-Phosphoribosylamine + Glycine <=> ADP + Orthophosphate + 5'-Phosphoribosylglycinamide (R04144, EC 6.3.4.13). Catalysed by phosphoribosylamine---glycine ligase: 105036098, 105051700.
(3) 5'-Phosphoribosylglycinamide <=> 5'-Phosphoribosyl-N-formylglycinamide. 10-Formyltetrahydrofolate + 5'-Phosphoribosylglycinamide <=> Tetrahydrofolate + 5'-Phosphoribosyl-N-formylglycinamide (R04325, EC 2.1.2.2). Catalysed by phosphoribosylglycinamide formyltransferase: 105056327.
(4) 5'-Phosphoribosyl-N-formylglycinamide <=> 2-(Formamido)-N1-(5'-phosphoribosyl)acetamidine. ATP + 5'-Phosphoribosyl-N-formylglycinamide + L-Glutamine + H2O <=> ADP + Orthophosphate + 2-(Formamido)-N1-(5'-phosphoribosyl)acetamidine + L-Glutamate (R04463, EC 6.3.5.3). Catalysed by phosphoribosylformylglycinamidine synthase: 105034736, 105038581.
(5) 2-(Formamido)-N1-(5'-phosphoribosyl)acetamidine <=> Aminoimidazole ribotide. ATP + 2-(Formamido)-N1-(5'-phosphoribosyl)acetamidine <=> ADP + Orthophosphate + Aminoimidazole ribotide (R04208, EC 6.3.3.1). Catalysed by phosphoribosylformylglycinamidine cyclo-ligase: 105039909.
(6) Aminoimidazole ribotide <=> 5-Carboxyamino-1-(5-phospho-D-ribosyl)imidazole. Reaction R07404. No gene is listed for this step.
(7) 5-Carboxyamino-1-(5-phospho-D-ribosyl)imidazole <=> 1-(5-Phospho-D-ribosyl)-5-amino-4-imidazolecarboxylate. Reaction R07405. No gene is listed for this step.
  Alternative to steps 6-7: Aminoimidazole ribotide <=> 1-(5-Phospho-D-ribosyl)-5-amino-4-imidazolecarboxylate. 1-(5-Phospho-D-ribosyl)-5-amino-4-imidazolecarboxylate <=> Aminoimidazole ribotide + CO2 (R04209, EC 4.1.1.21). Catalysed by phosphoribosylaminoimidazole carboxylase: 105040545.
(8) 1-(5-Phospho-D-ribosyl)-5-amino-4-imidazolecarboxylate <=> 1-(5'-Phosphoribosyl)-5-amino-4-(N-succinocarboxamide)-imidazole. ATP + 1-(5-Phospho-D-ribosyl)-5-amino-4-imidazolecarboxylate + L-Aspartate <=> ADP + Orthophosphate + 1-(5'-Phosphoribosyl)-5-amino-4-(N-succinocarboxamide)-imidazole (R04591, EC 6.3.2.6). Catalysed by phosphoribosylaminoimidazole-succinocarboxamide synthase: 105060570.
(9) 1-(5'-Phosphoribosyl)-5-amino-4-(N-succinocarboxamide)-imidazole <=> 1-(5'-Phosphoribosyl)-5-amino-4-imidazolecarboxamide. 1-(5'-Phosphoribosyl)-5-amino-4-(N-succinocarboxamide)-imidazole <=> Fumarate + 1-(5'-Phosphoribosyl)-5-amino-4-imidazolecarboxamide (R04559, EC 4.3.2.2). Catalysed by adenylosuccinate lyase: 105044982.
(10) 1-(5'-Phosphoribosyl)-5-amino-4-imidazolecarboxamide <=> 1-(5'-Phosphoribosyl)-5-formamido-4-imidazolecarboxamide. 10-Formyltetrahydrofolate + 1-(5'-Phosphoribosyl)-5-amino-4-imidazolecarboxamide <=> Tetrahydrofolate + 1-(5'-Phosphoribosyl)-5-formamido-4-imidazolecarboxamide (R04560, EC 2.1.2.3). Catalysed by phosphoribosylaminoimidazolecarboxamide formyltransferase / IMP cyclohydrolase: 105039684.
(11) 1-(5'-Phosphoribosyl)-5-formamido-4-imidazolecarboxamide <=> IMP. IMP + H2O <=> 1-(5'-Phosphoribosyl)-5-formamido-4-imidazolecarboxamide (R01127, EC 3.5.4.10). Catalysed by phosphoribosylaminoimidazolecarboxamide formyltransferase / IMP cyclohydrolase: 105039684.

Methionine salvage pathway (module M00034, complete in this genome):
(1) L-Methionine <=> S-Adenosyl-L-methionine. Orthophosphate + Diphosphate + S-Adenosyl-L-methionine <=> ATP + L-Methionine + H2O (R00177, EC 2.5.1.6). Catalysed by S-adenosylmethionine synthetase: 105038010, 105040082, 105044935, 105057289, 105059754, 140858084.
(2) S-Adenosyl-L-methionine <=> S-Adenosylmethioninamine. S-Adenosyl-L-methionine + H+ <=> S-Adenosylmethioninamine + CO2 (R00178, EC 4.1.1.50). Catalysed by S-adenosylmethionine decarboxylase: 105031981, 105032002, 105039560, 105045398, 105050758, 105052707.
(3) S-Adenosylmethioninamine <=> 5'-Methylthioadenosine. S-Adenosylmethioninamine + Putrescine <=> 5'-Methylthioadenosine + Spermidine (R01920, EC 2.5.1.16). Catalysed by spermidine synthase: 105039242, 105040703, 105050680, 105060266.
(4) 5'-Methylthioadenosine <=> 5-Methylthio-D-ribose. 5'-Methylthioadenosine + H2O <=> Adenine + 5-Methylthio-D-ribose (R01401, EC 3.2.2.16). Catalysed by 5'-methylthioadenosine nucleosidase: 105033910, 105061156.
(5) 5-Methylthio-D-ribose <=> S-Methyl-5-thio-D-ribose 1-phosphate. ATP + 5-Methylthio-D-ribose <=> ADP + S-Methyl-5-thio-D-ribose 1-phosphate (R04143, EC 2.7.1.100). Catalysed by 5-methylthioribose kinase: 105050176, 105050177.
(6) S-Methyl-5-thio-D-ribose 1-phosphate <=> S-Methyl-5-thio-D-ribulose 1-phosphate (R04420, EC 5.3.1.23). Catalysed by methylthioribose-1-phosphate isomerase: 105051724.
(7) S-Methyl-5-thio-D-ribulose 1-phosphate <=> 2,3-Diketo-5-methylthiopentyl-1-phosphate. S-Methyl-5-thio-D-ribulose 1-phosphate <=> 2,3-Diketo-5-methylthiopentyl-1-phosphate + H2O (R07392, EC 4.2.1.109). Catalysed by methylthioribulose 1-phosphate dehydratase / enolase-phosphatase E1: 105034201.
(8) 2,3-Diketo-5-methylthiopentyl-1-phosphate <=> 2-Hydroxy-3-keto-5-methylthiopentenyl-1-phosphate. Reaction R07393. No gene is listed for this step.
(9) 2-Hydroxy-3-keto-5-methylthiopentenyl-1-phosphate <=> 1,2-Dihydroxy-5-(methylthio)pent-1-en-3-one. Reaction R07394. No gene is listed for this step.
  Alternative to steps 8-9: 2,3-Diketo-5-methylthiopentyl-1-phosphate <=> 1,2-Dihydroxy-5-(methylthio)pent-1-en-3-one. 2,3-Diketo-5-methylthiopentyl-1-phosphate + H2O <=> 1,2-Dihydroxy-5-(methylthio)pent-1-en-3-one + Orthophosphate (R07395, EC 3.1.3.77). Catalysed by methylthioribulose 1-phosphate dehydratase / enolase-phosphatase E1: 105034201.
(10) 1,2-Dihydroxy-5-(methylthio)pent-1-en-3-one <=> 4-Methylthio-2-oxobutanoic acid. 1,2-Dihydroxy-5-(methylthio)pent-1-en-3-one + Oxygen <=> 4-Methylthio-2-oxobutanoic acid + Formate (R07364, EC 1.13.11.54). Catalysed by 1,2-dihydroxy-3-keto-5-methylthiopentene dioxygenase: 105035746, 105053394.
(11) 4-Methylthio-2-oxobutanoic acid => L-Methionine. 4-Methylthio-2-oxobutanoic acid + L-Glutamate <=> L-Methionine + 2-Oxoglutarate (R07396, EC 2.6.1.5). Catalysed by tyrosine aminotransferase: 105040940, 105059924, 105059989. Alternatively: L-Glutamine + 4-Methylthio-2-oxobutanoic acid <=> 2-Oxoglutaramate + L-Methionine (R12507, EC 2.6.1.117). Catalysed by L-glutamine---4-(methylsulfanyl)-2-oxobutanoate aminotransferase: 105058225.

Heme biosynthesis, plants and bacteria, glutamate => heme (module M00121, complete in this genome):
(1) L-Glutamate <=> L-Glutamyl-tRNA(Glu). tRNA(Glu) + L-Glutamate + ATP <=> L-Glutamyl-tRNA(Glu) + Diphosphate + AMP (R05578, EC 6.1.1.17). Catalysed by glutamyl-tRNA synthetase: 105040133, 105052855, 105059736.
(2) L-Glutamyl-tRNA(Glu) <=> (S)-4-Amino-5-oxopentanoate. L-Glutamyl-tRNA(Glu) + NADPH + H+ <=> (S)-4-Amino-5-oxopentanoate + tRNA(Glu) + NADP+ (R04109, EC 1.2.1.70). Catalysed by glutamyl-tRNA reductase: 105034558, 105054529.
(3) (S)-4-Amino-5-oxopentanoate <=> 5-Aminolevulinate. 5-Aminolevulinate <=> (S)-4-Amino-5-oxopentanoate (R02272, EC 5.4.3.8). Catalysed by glutamate-1-semialdehyde 2,1-aminomutase: 105051026, 105061308.
(4) 5-Aminolevulinate <=> Porphobilinogen. 2 5-Aminolevulinate <=> Porphobilinogen + 2 H2O (R00036, EC 4.2.1.24). Catalysed by porphobilinogen synthase: 105059788.
(5) Porphobilinogen <=> Hydroxymethylbilane. 4 Porphobilinogen + H2O <=> Hydroxymethylbilane + 4 Ammonia (R00084, EC 2.5.1.61). Catalysed by hydroxymethylbilane synthase: 105049221, 105059855.
(6) Hydroxymethylbilane <=> Uroporphyrinogen III. Hydroxymethylbilane <=> Uroporphyrinogen III + H2O (R03165, EC 4.2.1.75). Catalysed by uroporphyrinogen-III synthase: 105041388, 105048781.
(7) Uroporphyrinogen III <=> Coproporphyrinogen III. Uroporphyrinogen III <=> Coproporphyrinogen III + 4 CO2 (R03197, EC 4.1.1.37). Catalysed by uroporphyrinogen decarboxylase: 105040768, 105044798, 105057190.
(8) Coproporphyrinogen III <=> Protoporphyrinogen IX. Coproporphyrinogen III + Oxygen <=> Protoporphyrinogen IX + 2 CO2 + 2 H2O (R03220, EC 1.3.3.3). Catalysed by coproporphyrinogen III oxidase: 105039768, 105059913.
(9) Protoporphyrinogen IX <=> Protoporphyrin. Protoporphyrinogen IX + 3 Oxygen <=> Protoporphyrin + 3 Hydrogen peroxide (R03222, EC 1.3.3.4). Catalysed by protoporphyrinogen/coproporphyrinogen III oxidase: 105035555, 105051395.
(10) Protoporphyrin <=> Heme. Protoporphyrin + Fe2+ <=> Heme + 2 H+ (R00310, EC 4.98.1.1). Catalysed by protoporphyrin/coproporphyrin ferrochelatase: 105038123, 105038882, 105051677.

Phylloquinone biosynthesis, chorismate (+ phytyl-PP) => phylloquinol (module M00932, complete in this genome):
(1) Chorismate <=> Isochorismate (R01717, EC 5.4.4.2). Catalysed by menaquinone-specific isochorismate synthase: 105053482; isochorismate synthase / 2-succinyl-5-enolpyruvyl-6-hydroxy-3-cyclohexene-1-carboxylate synthase / 2-succinyl-6-hydroxy-2,4-cyclohexadiene-1-carboxylate synthase / o-succinylbenzoate synthase: 105061098.
(2) Isochorismate <=> 2-Succinyl-5-enolpyruvyl-6-hydroxy-3-cyclohexene-1-carboxylate. Isochorismate + 2-Oxoglutarate <=> 2-Succinyl-5-enolpyruvyl-6-hydroxy-3-cyclohexene-1-carboxylate + CO2 (R08165, EC 2.2.1.9). Catalysed by isochorismate synthase / 2-succinyl-5-enolpyruvyl-6-hydroxy-3-cyclohexene-1-carboxylate synthase / 2-succinyl-6-hydroxy-2,4-cyclohexadiene-1-carboxylate synthase / o-succinylbenzoate synthase: 105061098.
(3) 2-Succinyl-5-enolpyruvyl-6-hydroxy-3-cyclohexene-1-carboxylate <=> (1R,6R)-6-Hydroxy-2-succinylcyclohexa-2,4-diene-1-carboxylate. 2-Succinyl-5-enolpyruvyl-6-hydroxy-3-cyclohexene-1-carboxylate <=> (1R,6R)-6-Hydroxy-2-succinylcyclohexa-2,4-diene-1-carboxylate + Pyruvate (R08166, EC 4.2.99.20). Catalysed by isochorismate synthase / 2-succinyl-5-enolpyruvyl-6-hydroxy-3-cyclohexene-1-carboxylate synthase / 2-succinyl-6-hydroxy-2,4-cyclohexadiene-1-carboxylate synthase / o-succinylbenzoate synthase: 105061098.
(4) (1R,6R)-6-Hydroxy-2-succinylcyclohexa-2,4-diene-1-carboxylate <=> 2-Succinylbenzoate. 2-Succinylbenzoate + H2O <=> (1R,6R)-6-Hydroxy-2-succinylcyclohexa-2,4-diene-1-carboxylate (R04031, EC 4.2.1.113). Catalysed by isochorismate synthase / 2-succinyl-5-enolpyruvyl-6-hydroxy-3-cyclohexene-1-carboxylate synthase / 2-succinyl-6-hydroxy-2,4-cyclohexadiene-1-carboxylate synthase / o-succinylbenzoate synthase: 105061098.
(5) 2-Succinylbenzoate <=> 2-Succinylbenzoyl-CoA. ATP + 2-Succinylbenzoate + CoA <=> AMP + Diphosphate + 2-Succinylbenzoyl-CoA (R04030, EC 6.2.1.26). Catalysed by o-succinylbenzoate---CoA ligase: 105060927.
(6) 2-Succinylbenzoyl-CoA <=> 1,4-Dihydroxy-2-naphthoyl-CoA. 2-Succinylbenzoyl-CoA <=> 1,4-Dihydroxy-2-naphthoyl-CoA + H2O (R07263, EC 4.1.3.36). Catalysed by naphthoate synthase: 105047162.
(7) 1,4-Dihydroxy-2-naphthoyl-CoA <=> 1,4-Dihydroxy-2-naphthoate. 1,4-Dihydroxy-2-naphthoyl-CoA + H2O <=> 1,4-Dihydroxy-2-naphthoate + CoA (R07262, EC 3.1.2.28). Catalysed by 1,4-dihydroxy-2-naphthoyl-CoA hydrolase: 105035507, 105035778, 105037062.
(8) 1,4-Dihydroxy-2-naphthoate <=> 2-Carboxy-1,4-naphthoquinone. Reaction R12254. No gene is listed for this step.
(9) 2-Carboxy-1,4-naphthoquinone + Phytyl diphosphate <=> 2-Phytyl-1,4-naphthoquinone. Phytyl diphosphate + 2-Carboxy-1,4-naphthoquinone <=> 2-Phytyl-1,4-naphthoquinone + Diphosphate + CO2 (R12255, EC 2.5.1.130). Catalysed by 2-carboxy-1,4-naphthoquinone phytyltransferase: 105041933.
(10) 2-Phytyl-1,4-naphthoquinone <=> Demethylphylloquinol. 2-Phytyl-1,4-naphthoquinone + NADPH + H+ <=> Demethylphylloquinol + NADP+ (R11061, EC 1.6.5.12). Catalysed by demethylphylloquinone reductase: 105034423.
(11) Demethylphylloquinol <=> Phylloquinol. Demethylphylloquinol + S-Adenosyl-L-methionine <=> Phylloquinol + S-Adenosyl-L-homocysteine (R04994, EC 2.1.1.329). Catalysed by demethylphylloquinol methyltransferase: 105035064.

Riboflavin biosynthesis, plants and bacteria, GTP => riboflavin/FMN/FAD (module M00125, complete in this genome):
(1) GTP <=> 2,5-Diamino-6-(5-phospho-D-ribosylamino)pyrimidin-4(3H)-one. GTP + 4 H2O <=> Formate + 2,5-Diamino-6-(5-phospho-D-ribosylamino)pyrimidin-4(3H)-one + 2 Orthophosphate (R00425, EC 3.5.4.25). Catalysed by 3,4-dihydroxy 2-butanone 4-phosphate synthase / GTP cyclohydrolase II: 105045732, 105060549.
(2) 2,5-Diamino-6-(5-phospho-D-ribosylamino)pyrimidin-4(3H)-one <=> 5-Amino-6-(5'-phosphoribosylamino)uracil. 2,5-Diamino-6-(5-phospho-D-ribosylamino)pyrimidin-4(3H)-one + H2O <=> 5-Amino-6-(5'-phosphoribosylamino)uracil + Ammonia (R03459, EC 3.5.4.26). Catalysed by diaminohydroxyphosphoribosylaminopyrimidine deaminase / 5-amino-6-(5-phosphoribosylamino)uracil reductase: 105034441, 105060084.
(3) 5-Amino-6-(5'-phosphoribosylamino)uracil <=> 5-Amino-6-(5'-phospho-D-ribitylamino)uracil. 5-Amino-6-(5'-phospho-D-ribitylamino)uracil + NADP+ <=> 5-Amino-6-(5'-phosphoribosylamino)uracil + NADPH + H+ (R03458, EC 1.1.1.193). Catalysed by diaminohydroxyphosphoribosylaminopyrimidine deaminase / 5-amino-6-(5-phosphoribosylamino)uracil reductase: 105034441, 105060084.
(4) 5-Amino-6-(5'-phospho-D-ribitylamino)uracil <=> 5-Amino-6-(1-D-ribitylamino)uracil. 5-Amino-6-(5'-phospho-D-ribitylamino)uracil + H2O <=> 5-Amino-6-(1-D-ribitylamino)uracil + Orthophosphate (R07280, EC 3.1.3.104). Catalysed by FMN hydrolase / 5-amino-6-(5-phospho-D-ribitylamino)uracil phosphatase: 105036728, 105051407; 5-amino-6-(5-phospho-D-ribitylamino)uracil phosphatase: 105054861.
(5) New starting compound: D-Ribulose 5-phosphate <=> L-3,4-Dihydroxybutan-2-one 4-phosphate. D-Ribulose 5-phosphate <=> L-3,4-Dihydroxybutan-2-one 4-phosphate + Formate (R07281, EC 4.1.99.12). Catalysed by 3,4-dihydroxy 2-butanone 4-phosphate synthase / GTP cyclohydrolase II: 105045732, 105060549.
(6) 5-Amino-6-(1-D-ribitylamino)uracil + L-3,4-Dihydroxybutan-2-one 4-phosphate <=> 6,7-Dimethyl-8-(D-ribityl)lumazine. 5-Amino-6-(1-D-ribitylamino)uracil + L-3,4-Dihydroxybutan-2-one 4-phosphate <=> 6,7-Dimethyl-8-(D-ribityl)lumazine + 2 H2O + Orthophosphate (R04457, EC 2.5.1.78). Catalysed by 6,7-dimethyl-8-ribityllumazine synthase: 105051526.
(7) 6,7-Dimethyl-8-(D-ribityl)lumazine <=> Riboflavin. 2 6,7-Dimethyl-8-(D-ribityl)lumazine <=> Riboflavin + 5-Amino-6-(1-D-ribitylamino)uracil (R00066, EC 2.5.1.9). Catalysed by riboflavin synthase: 105047598.
(8) Riboflavin <=> FMN. ATP + Riboflavin <=> ADP + FMN (R00549, EC 2.7.1.26). Catalysed by riboflavin kinase / FMN hydrolase: 105043940.
(9) FMN <=> FAD. ATP + FMN <=> Diphosphate + FAD (R00161, EC 2.7.7.2). Catalysed by FAD synthetase: 105054111.

Leucine degradation, leucine => acetoacetate + acetyl-CoA (module M00036, complete in this genome):
(1) L-Leucine <=> 4-Methyl-2-oxopentanoate. L-Leucine + 2-Oxoglutarate <=> 4-Methyl-2-oxopentanoate + L-Glutamate (R01090, EC 2.6.1.42). Catalysed by branched-chain amino acid aminotransferase: 105055889, 105058185, 105058186, 140853264.
(2) 4-Methyl-2-oxopentanoate + Enzyme N6-(lipoyl)lysine => [Dihydrolipoyllysine-residue (2-methylpropanoyl)transferase] S-(3-methylbutanoyl)dihydrolipoyllysine. 4-Methyl-2-oxopentanoate + Thiamin diphosphate <=> 3-Methyl-1-hydroxybutyl-ThPP + CO2 (R07601, EC 1.2.4.4). Catalysed by 2-oxoisovalerate dehydrogenase E1 component subunit alpha: 105051761, 140851522; 2-oxoisovalerate dehydrogenase E1 component subunit beta: 105035247. Then: 3-Methyl-1-hydroxybutyl-ThPP + Enzyme N6-(lipoyl)lysine <=> [Dihydrolipoyllysine-residue (2-methylpropanoyl)transferase] S-(3-methylbutanoyl)dihydrolipoyllysine + Thiamin diphosphate (R07602, EC 1.2.4.4). Catalysed by 2-oxoisovalerate dehydrogenase E1 component subunit alpha: 105051761, 140851522; 2-oxoisovalerate dehydrogenase E1 component subunit beta: 105035247.
(3) [Dihydrolipoyllysine-residue (2-methylpropanoyl)transferase] S-(3-methylbutanoyl)dihydrolipoyllysine <=> 3-Methylbutanoyl-CoA + Enzyme N6-(dihydrolipoyl)lysine. 3-Methylbutanoyl-CoA + Enzyme N6-(dihydrolipoyl)lysine <=> CoA + [Dihydrolipoyllysine-residue (2-methylpropanoyl)transferase] S-(3-methylbutanoyl)dihydrolipoyllysine (R04097, EC 2.3.1.168). Catalysed by 2-oxoisovalerate dehydrogenase E2 component (dihydrolipoyl transacylase): 105057459.
(4) Enzyme N6-(dihydrolipoyl)lysine <=> Enzyme N6-(lipoyl)lysine. Reaction R07618 (105039925, 105040020, 105059764), as in step 6 of module M00009.
(5) From the product of step 3: 3-Methylbutanoyl-CoA <=> 3-Methylcrotonyl-CoA. 3-Methylbutanoyl-CoA + FAD <=> 3-Methylcrotonyl-CoA + FADH2 (R04095, EC 1.3.8.4, 1.3.8.7). Catalysed by acyl-CoA dehydrogenase: 105045148; isovaleryl-CoA dehydrogenase: 105057074.
(6) 3-Methylcrotonyl-CoA <=> 3-Methylglutaconyl-CoA. ATP + 3-Methylcrotonyl-CoA + HCO3- <=> ADP + Orthophosphate + 3-Methylglutaconyl-CoA (R04138, EC 6.4.1.4). Catalysed by 3-methylcrotonyl-CoA carboxylase alpha subunit: 105057347; 3-methylcrotonyl-CoA carboxylase beta subunit: 105048694, 140859477.
(7) 3-Methylglutaconyl-CoA <=> (S)-3-Hydroxy-3-methylglutaryl-CoA. (S)-3-Hydroxy-3-methylglutaryl-CoA <=> 3-Methylglutaconyl-CoA + H2O (R02085, EC 4.2.1.18). Catalysed by methylglutaconyl-CoA hydratase: 105043746.
(8) (S)-3-Hydroxy-3-methylglutaryl-CoA <=> Acetoacetate. (S)-3-Hydroxy-3-methylglutaryl-CoA <=> Acetyl-CoA + Acetoacetate (R01360, EC 4.1.3.4). Catalysed by hydroxymethylglutaryl-CoA lyase: 105035226, 105045464, 105052428.

Methionine biosynthesis, aspartate => homoserine => methionine (module M00017, complete in this genome):
(1) L-Aspartate <=> 4-Phospho-L-aspartate. ATP + L-Aspartate <=> ADP + 4-Phospho-L-aspartate (R00480, EC 2.7.2.4). Catalysed by aspartate kinase: 105049020, 105049729, 140851143; bifunctional aspartokinase / homoserine dehydrogenase 1: 105039512.
(2) 4-Phospho-L-aspartate <=> L-Aspartate 4-semialdehyde. L-Aspartate 4-semialdehyde + Orthophosphate + NADP+ <=> 4-Phospho-L-aspartate + NADPH + H+ (R02291, EC 1.2.1.11). Catalysed by aspartate-semialdehyde dehydrogenase: 105058024, 105061169.
(3) L-Aspartate 4-semialdehyde <=> L-Homoserine. L-Homoserine + NAD+ <=> L-Aspartate 4-semialdehyde + NADH + H+ (R01773, EC 1.1.1.3). Catalysed by homoserine dehydrogenase: 105052383; bifunctional aspartokinase / homoserine dehydrogenase 1: 105039512. Alternatively: L-Homoserine + NADP+ <=> L-Aspartate 4-semialdehyde + NADPH + H+ (R01775, EC 1.1.1.3). Catalysed by homoserine dehydrogenase: 105052383; bifunctional aspartokinase / homoserine dehydrogenase 1: 105039512.
(4) L-Homoserine <=> O-Succinyl-L-homoserine. Reaction R01777. No gene is listed for this step.
(5) O-Succinyl-L-homoserine <=> L-Cystathionine. O-Succinyl-L-homoserine + L-Cysteine <=> L-Cystathionine + Succinate (R03260, EC 2.5.1.48). Catalysed by cystathionine gamma-synthase: 105056640, 105058567.
(6) From the product of step 3: L-Homoserine <=> O-Phospho-L-homoserine. ATP + L-Homoserine <=> ADP + O-Phospho-L-homoserine (R01771, EC 2.7.1.39). Catalysed by homoserine kinase: 105055349, 105058884.
(7) O-Phospho-L-homoserine <=> L-Cystathionine. O-Phospho-L-homoserine + L-Cysteine <=> L-Cystathionine + Orthophosphate (R13363, EC 2.5.1.160). Catalysed by plant cystathionine gamma-synthase: 105058567.
(8) L-Cystathionine <=> L-Homocysteine. L-Cystathionine + H2O <=> L-Homocysteine + Ammonia + Pyruvate (R01286, EC 4.4.1.13). Catalysed by cysteine-S-conjugate beta-lyase: 105036687.
(9) L-Homocysteine <=> L-Methionine. 5-Methyltetrahydropteroyltri-L-glutamate + L-Homocysteine <=> Tetrahydropteroyltri-L-glutamate + L-Methionine (R04405, EC 2.1.1.14). Catalysed by 5-methyltetrahydropteroyltriglutamate--homocysteine methyltransferase: 105035031, 105035375, 105042372, 105053250, 105054007.

C5 isoprenoid biosynthesis, non-mevalonate pathway (module M00096, complete in this genome):
(1) D-Glyceraldehyde 3-phosphate + Pyruvate <=> 1-Deoxy-D-xylulose 5-phosphate. Pyruvate + D-Glyceraldehyde 3-phosphate <=> 1-Deoxy-D-xylulose 5-phosphate + CO2 (R05636, EC 2.2.1.7). Catalysed by 1-deoxy-D-xylulose-5-phosphate synthase: 105035100, 105040207, 105053930, 105057845.
(2) 1-Deoxy-D-xylulose 5-phosphate <=> 2-C-Methyl-D-erythritol 4-phosphate. 2-C-Methyl-D-erythritol 4-phosphate + NADP+ <=> 1-Deoxy-D-xylulose 5-phosphate + NADPH + H+ (R05688, EC 1.1.1.267). Catalysed by 1-deoxy-D-xylulose-5-phosphate reductoisomerase: 105036717, 105058728.
(3) 2-C-Methyl-D-erythritol 4-phosphate <=> 4-(Cytidine 5'-diphospho)-2-C-methyl-D-erythritol. 2-C-Methyl-D-erythritol 4-phosphate + CTP <=> 4-(Cytidine 5'-diphospho)-2-C-methyl-D-erythritol + Diphosphate (R05633, EC 2.7.7.60). Catalysed by 2-C-methyl-D-erythritol 4-phosphate cytidylyltransferase: 105034194.
(4) 4-(Cytidine 5'-diphospho)-2-C-methyl-D-erythritol <=> 2-Phospho-4-(cytidine 5'-diphospho)-2-C-methyl-D-erythritol. 4-(Cytidine 5'-diphospho)-2-C-methyl-D-erythritol + ATP <=> 2-Phospho-4-(cytidine 5'-diphospho)-2-C-methyl-D-erythritol + ADP (R05634, EC 2.7.1.148). Catalysed by 4-diphosphocytidyl-2-C-methyl-D-erythritol kinase: 105045599, 105052446.
(5) 2-Phospho-4-(cytidine 5'-diphospho)-2-C-methyl-D-erythritol <=> 2-C-Methyl-D-erythritol 2,4-cyclodiphosphate. 2-Phospho-4-(cytidine 5'-diphospho)-2-C-methyl-D-erythritol <=> 2-C-Methyl-D-erythritol 2,4-cyclodiphosphate + CMP (R05637, EC 4.6.1.12). Catalysed by 2-C-methyl-D-erythritol 2,4-cyclodiphosphate synthase: 105043318, 105054207.
(6) 2-C-Methyl-D-erythritol 2,4-cyclodiphosphate <=> 1-Hydroxy-2-methyl-2-butenyl 4-diphosphate. 2-C-Methyl-D-erythritol 2,4-cyclodiphosphate + 2 Reduced ferredoxin <=> 1-Hydroxy-2-methyl-2-butenyl 4-diphosphate + H2O + 2 Oxidized ferredoxin (R08689, EC 1.17.7.1). Catalysed by (E)-4-hydroxy-3-methylbut-2-enyl-diphosphate synthase: 105033410. Alternatively: 1-Hydroxy-2-methyl-2-butenyl 4-diphosphate + H2O + Oxidized flavodoxin <=> 2-C-Methyl-D-erythritol 2,4-cyclodiphosphate + Reduced flavodoxin (R10859, EC 1.17.7.3). Catalysed by (E)-4-hydroxy-3-methylbut-2-enyl-diphosphate synthase: 105033410.
(7) 1-Hydroxy-2-methyl-2-butenyl 4-diphosphate <=> Isopentenyl diphosphate. 1-Hydroxy-2-methyl-2-butenyl 4-diphosphate + 2 Reduced ferredoxin + 2 H+ <=> Isopentenyl diphosphate + 2 Oxidized ferredoxin + H2O (R05884, EC 1.17.7.4). Catalysed by 4-hydroxy-3-methylbut-2-en-1-yl diphosphate reductase: 105035427, 140853951.
(8) Isopentenyl diphosphate <=> Dimethylallyl diphosphate (R01123, EC 5.3.3.2). Catalysed by isopentenyl-diphosphate Delta-isomerase: 105061297.

Lysine biosynthesis, DAP aminotransferase pathway, aspartate => lysine (module M00527, complete in this genome):
(1) L-Aspartate <=> 4-Phospho-L-aspartate. Reaction R00480 (105049020, 105049729, 140851143, 105039512), as in step 1 of module M00017.
(2) 4-Phospho-L-aspartate <=> L-Aspartate 4-semialdehyde. Reaction R02291 (105058024, 105061169), as in step 2 of module M00017.
